B_thetaiotaomicron_VPI5482 (cumbof/muODE): glycolysis III (from glucose)
Organism: an organism or community that the file does not name
77 reactions and 19 genes.

1. ATP:D-glucose 6-phosphotransferase, EC 2.7.1.1, 2.7.1.2
   D-Glucose + ATP -> H+ + ADP + D-glucose-6-phosphate  (cytosol)
   Genes: NC_004663_1_2548
   KEGG R00299; MetaNetX MNXR100612

2. D-glucose-6-phosphate aldose-ketose-isomerase, EC 5.3.1.9
   D-glucose-6-phosphate <-> D-fructose-6-phosphate  (cytosol)
   Genes: NC_004663_1_2180 or NC_004663_1_3311 or NC_004663_1_4212
   KEGG R00771; MetaNetX MNXR106678

3. ATP:D-fructose-6-phosphate 1-phosphotransferase, EC 2.7.1.11
   ATP + D-fructose-6-phosphate -> H+ + ADP + D-fructose-1,6-bisphosphate  (cytosol)
   Genes: NC_004663_1_1135 or NC_004663_1_2118 or NC_004663_1_3441
   KEGG R00756; MetaNetX MNXR106666

4. D-fructose-1,6-bisphosphate D-glyceraldehyde-3-phosphate-lyase (glycerone-phosphate-forming), EC 4.1.2.13
   D-fructose-1,6-bisphosphate <-> Glycerone-phosphate + Glyceraldehyde3-phosphate  (cytosol)
   Genes: NC_004663_1_1139 or NC_004663_1_1701 or NC_004663_1_1734
   KEGG R01068; MetaNetX MNXR99459

5. D-glyceraldehyde-3-phosphate aldose-ketose-isomerase, EC 5.3.1.1
   Glyceraldehyde3-phosphate <-> Glycerone-phosphate  (cytosol)
   Genes: NC_004663_1_4032
   KEGG R01015; MetaNetX MNXR104918

6. Sedoheptulose 1,7-bisphosphate D-glyceraldehyde-3-phosphate-lyase, EC 4.1.2.13
   Sedoheptulose 1,7-bisphosphate <-> Glycerone-phosphate + D-Erythrose4-phosphate  (cytosol)
   Genes: NC_004663_1_1139 or NC_004663_1_1701 or NC_004663_1_1734
   KEGG R01829; MetaNetX MNXR99461

7. D-Fructose 1-phosphate D-glyceraldehyde-3-phosphate-lyase, EC 4.1.2.13
   D-fructose-1-phosphate <-> Glycerone-phosphate + D-Glyceraldehyde  (cytosol)
   Genes: NC_004663_1_1139 or NC_004663_1_1701 or NC_004663_1_1734
   KEGG R02568; MetaNetX MNXR99460

8. beta-D-fructose-1,6-bisphosphate D-glyceraldehyde-3-phosphate-lyase (glycerone-phosphate-forming), EC 4.1.2.13
   1,6-di-O-phosphonato-beta-D-fructofuranose <-> Glycerone-phosphate + Glyceraldehyde3-phosphate  (cytosol)
   Genes: NC_004663_1_1139 or NC_004663_1_1701 or NC_004663_1_1734

9. D-Glyceraldehyde-3-phosphate:NAD+ oxidoreductase(phosphorylating), EC 1.2.1.12
   Phosphate + NAD + Glyceraldehyde3-phosphate <-> H+ + NADH + 1,3-Bisphospho-D-glycerate  (cytosol)
   Genes: NC_004663_1_4375
   KEGG R01061; MetaNetX MNXR100040

10. ATP:3-phospho-D-glycerate 1-phosphotransferase, EC 2.7.2.3
   ATP + 3-Phosphoglycerate <-> ADP + 1,3-Bisphospho-D-glycerate  (cytosol)
   Genes: NC_004663_1_1714
   KEGG R01512; MetaNetX MNXR102538

11. 3-phospho-D-glycerate 1,2-phosphomutase, EC 5.4.2.11
   H+ + 1,3-Bisphospho-D-glycerate -> DPG  (cytosol)
   Genes: NC_004663_1_1138 or NC_004663_1_1702
   KEGG R01662; MetaNetX MNXR107112

12. 2,3-bisphospho-D-glycerate 2-phosphohydrolase, EC 5.4.2.11
   H2O + DPG -> 2 H+ + Phosphate + 3-Phosphoglycerate  (cytosol)
   Genes: NC_004663_1_1138 or NC_004663_1_1702

13. 2-Phospho-D-glycerate 2,3-phosphomutase, EC 5.4.2.12
   2-Phospho-D-glycerate <-> 3-Phosphoglycerate  (cytosol)
   Genes: NC_004663_1_1138 or NC_004663_1_1702 or NC_004663_1_2461 or NC_004663_1_3506
   KEGG R01518; MetaNetX MNXR102547

14. CTP:D-fructose-6-phosphate 1-phosphotransferase, EC 2.7.1.11
   CTP + D-fructose-6-phosphate -> H+ + CDP + D-fructose-1,6-bisphosphate  (cytosol)
   Genes: NC_004663_1_1135 or NC_004663_1_2118 or NC_004663_1_3441
   KEGG R00767; MetaNetX MNXR106674

15. CTP:pyruvate 2-O-phosphotransferase, EC 2.7.1.40
   H+ + Phosphoenolpyruvate + CDP -> Pyruvate + CTP  (cytosol)
   Genes: NC_004663_1_2904
   KEGG R00572; MetaNetX MNXR103373

16. CTP:Sedoheptulose 7-phosphate 1-phosphotransferase, EC 2.7.1.11
   CTP + Sedoheptulose7-phosphate -> H+ + CDP + Sedoheptulose 1,7-bisphosphate  (cytosol)
   Genes: NC_004663_1_1135 or NC_004663_1_2118 or NC_004663_1_3441

17. CTP:D-Tagatose 6-phosphate 1-phosphotransferase, EC 2.7.1.11
   CTP + D-Tagatose 6-phosphate -> H+ + CDP + D-Tagatose 1,6-biphosphate  (cytosol)
   Genes: NC_004663_1_1135 or NC_004663_1_2118 or NC_004663_1_3441
   KEGG R03237; MetaNetX MNXR108039

18. CTP:D-fructose-6-phosphate 1-phosphotransferase, EC 2.7.1.11
   CTP + 6-O-phosphonato-beta-D-fructofuranose -> H+ + CDP + 1,6-di-O-phosphonato-beta-D-fructofuranose  (cytosol)
   Genes: NC_004663_1_1135 or NC_004663_1_2118 or NC_004663_1_3441

19. UTP:D-fructose-6-phosphate 1-phosphotransferase, EC 2.7.1.11
   UTP + D-fructose-6-phosphate -> H+ + UDP + D-fructose-1,6-bisphosphate  (cytosol)
   Genes: NC_004663_1_1135 or NC_004663_1_2118 or NC_004663_1_3441
   KEGG R00769; MetaNetX MNXR106676

20. ITP:D-fructose-6-phosphate 1-phosphotransferase, EC 2.7.1.11
   ITP + D-fructose-6-phosphate -> H+ + IDP + D-fructose-1,6-bisphosphate  (cytosol)
   Genes: NC_004663_1_1135 or NC_004663_1_2118 or NC_004663_1_3441
   KEGG R00770; MetaNetX MNXR106677

21. ITP:pyruvate 2-O-phosphotransferase, EC 2.7.1.40
   H+ + Phosphoenolpyruvate + IDP -> Pyruvate + ITP  (cytosol)
   Genes: NC_004663_1_2904
   KEGG R00724; MetaNetX MNXR103374

22. ITP:D-glucose 6-phosphotransferase, EC 2.7.1.1, 2.7.1.2
   D-Glucose + ITP -> H+ + D-glucose-6-phosphate + IDP  (cytosol)
   Genes: NC_004663_1_2548
   KEGG R00725; MetaNetX MNXR105324

23. alpha-D-Glucose 6-phosphate ketol-isomerase, EC 5.3.1.9
   D-glucose-6-phosphate <-> beta-D-Glucose 6-phosphate  (cytosol)
   Genes: NC_004663_1_2180 or NC_004663_1_3311 or NC_004663_1_4212

24. beta-D-Glucose 6-phosphate ketol-isomerase, EC 5.3.1.9
   beta-D-Glucose 6-phosphate <-> D-fructose-6-phosphate  (cytosol)
   Genes: NC_004663_1_2180 or NC_004663_1_3311 or NC_004663_1_4212

25. ITP:D-fructose 6-phosphotransferase, EC 2.7.1.1, 2.7.1.2
   D-Fructose + ITP -> H+ + IDP + D-fructose-6-phosphate  (cytosol)
   Genes: NC_004663_1_2548
   KEGG R00876; MetaNetX MNXR106729

26. ITP:D-mannose 6-phosphotransferase, EC 2.7.1.1, 2.7.1.2
   ITP + D-Mannose -> H+ + IDP + D-mannose-6-phosphate  (cytosol)
   Genes: NC_004663_1_2548
   KEGG R01327; MetaNetX MNXR105328

27. ITP:Sedoheptulose 7-phosphate 1-phosphotransferase, EC 2.7.1.11
   ITP + Sedoheptulose7-phosphate -> H+ + IDP + Sedoheptulose 1,7-bisphosphate  (cytosol)
   Genes: NC_004663_1_1135 or NC_004663_1_2118 or NC_004663_1_3441

28. ITP:D-glucosamine 6-phosphotransferase, EC 2.7.1.1, 2.7.1.2
   ITP + GLUM -> H+ + IDP + D-Glucosamine phosphate  (cytosol)
   Genes: NC_004663_1_2548
   KEGG R01964; MetaNetX MNXR105330

29. ITP:D-hexose 6-phosphotransferase, EC 2.7.1.1, 2.7.1.2
   ITP + D-Hexose -> IDP + D-Hexose 6-phosphate  (cytosol)
   Genes: NC_004663_1_2548
   KEGG R02849; MetaNetX MNXR107774

30. ITP:D-hexose 6-phosphotransferase, EC 2.7.1.1, 2.7.1.2
   ITP + Sorbitol -> H+ + IDP + Sorbitol 6-phosphate  (cytosol)
   Genes: NC_004663_1_2548
   KEGG R02867; MetaNetX MNXR107788

31. ITP:D-Tagatose 6-phosphate 1-phosphotransferase, EC 2.7.1.11
   ITP + D-Tagatose 6-phosphate -> H+ + IDP + D-Tagatose 1,6-biphosphate  (cytosol)
   Genes: NC_004663_1_1135 or NC_004663_1_2118 or NC_004663_1_3441
   KEGG R03239; MetaNetX MNXR108041

32. ITP:D-glucose 6-phosphotransferase, EC 2.7.1.1, 2.7.1.2
   ITP + ALPHA-D-GLUCOSE -> H+ + IDP + 6-O-phosphonato-alpha-D-glucopyranose  (cytosol)
   Genes: NC_004663_1_2548

33. alpha-D-Glucose 6-phosphate ketol-isomerase, EC 5.3.1.9
   6-O-phosphonato-alpha-D-glucopyranose <-> 6-O-phosphonato-beta-D-fructofuranose  (cytosol)
   Genes: NC_004663_1_2180 or NC_004663_1_3311 or NC_004663_1_4212

34. UTP:D-fructose-6-phosphate 1-phosphotransferase, EC 2.7.1.11
   UTP + 6-O-phosphonato-beta-D-fructofuranose -> H+ + UDP + 1,6-di-O-phosphonato-beta-D-fructofuranose  (cytosol)
   Genes: NC_004663_1_1135 or NC_004663_1_2118 or NC_004663_1_3441

35. ITP:D-fructose-6-phosphate 1-phosphotransferase, EC 2.7.1.11
   ITP + 6-O-phosphonato-beta-D-fructofuranose -> H+ + IDP + 1,6-di-O-phosphonato-beta-D-fructofuranose  (cytosol)
   Genes: NC_004663_1_1135 or NC_004663_1_2118 or NC_004663_1_3441

36. ATP:D-fructose-6-phosphate 1-phosphotransferase, EC 2.7.1.11
   ATP + 6-O-phosphonato-beta-D-fructofuranose -> H+ + ADP + 1,6-di-O-phosphonato-beta-D-fructofuranose  (cytosol)
   Genes: NC_004663_1_1135 or NC_004663_1_2118 or NC_004663_1_3441

37. ITP:D-glucose 6-phosphotransferase, EC 2.7.1.1, 2.7.1.2
   beta-D-Glucose + ITP -> H+ + IDP + beta-D-Glucose 6-phosphate  (cytosol)
   Genes: NC_004663_1_2548

38. ITP:D-fructose 6-phosphotransferase, EC 2.7.1.1, 2.7.1.2
   D-Fructose + ITP -> H+ + IDP + 6-O-phosphonato-beta-D-fructofuranose  (cytosol)
   Genes: NC_004663_1_2548

39. ITP:D-mannose 6-phosphotransferase, EC 2.7.1.1, 2.7.1.2
   ITP + ALPHA-D-MANNOSE -> H+ + IDP + D-mannose-6-phosphate  (cytosol)
   Genes: NC_004663_1_2548

40. ITP:D-mannose 6-phosphotransferase, EC 2.7.1.1, 2.7.1.2
   ITP + beta-D-Mannose -> H+ + IDP + D-mannose-6-phosphate  (cytosol)
   Genes: NC_004663_1_2548

41. ITP:D-glucosamine 6-phosphotransferase, EC 2.7.1.1, 2.7.1.2
   ITP + beta-D-Glucosamine -> H+ + IDP + D-Glucosamine phosphate  (cytosol)
   Genes: NC_004663_1_2548

42. 2-phospho-D-glycerate hydro-lyase (phosphoenolpyruvate-forming), EC 4.2.1.11
   2-Phospho-D-glycerate <-> H2O + Phosphoenolpyruvate  (cytosol)
   Genes: NC_004663_1_4688
   KEGG R00658; MetaNetX MNXR97932

43. ATP:pyruvate 2-O-phosphotransferase, EC 2.7.1.40
   H+ + ADP + Phosphoenolpyruvate -> Pyruvate + ATP  (cytosol)
   Genes: NC_004663_1_2904
   KEGG R00200; MetaNetX MNXR103371

44. GTP:pyruvate 2-O-phosphotransferase, EC 2.7.1.40
   H+ + Phosphoenolpyruvate + GDP -> Pyruvate + GTP  (cytosol)
   Genes: NC_004663_1_2904
   KEGG R00430; MetaNetX MNXR100460

45. UTP:pyruvate 2-O-phosphotransferase, EC 2.7.1.40
   H+ + UDP + Phosphoenolpyruvate -> Pyruvate + UTP  (cytosol)
   Genes: NC_004663_1_2904
   KEGG R00659; MetaNetX MNXR103372

46. UTP:Sedoheptulose 7-phosphate 1-phosphotransferase, EC 2.7.1.11
   UTP + Sedoheptulose7-phosphate -> H+ + UDP + Sedoheptulose 1,7-bisphosphate  (cytosol)
   Genes: NC_004663_1_1135 or NC_004663_1_2118 or NC_004663_1_3441

47. UTP:D-Tagatose 6-phosphate 1-phosphotransferase, EC 2.7.1.11
   UTP + D-Tagatose 6-phosphate -> H+ + UDP + D-Tagatose 1,6-biphosphate  (cytosol)
   Genes: NC_004663_1_1135 or NC_004663_1_2118 or NC_004663_1_3441
   KEGG R03238; MetaNetX MNXR108040

48. dATP:pyruvate 2-O-phosphotransferase, EC 2.7.1.40
   H+ + Phosphoenolpyruvate + dADP -> Pyruvate + dATP  (cytosol)
   Genes: NC_004663_1_2904
   KEGG R01138; MetaNetX MNXR97145

49. dATP:D-glucose 6-phosphotransferase, EC 2.7.1.1, 2.7.1.2
   D-Glucose + dATP -> H+ + D-glucose-6-phosphate + dADP  (cytosol)
   Genes: NC_004663_1_2548
   KEGG R01139; MetaNetX MNXR105325

50. dATP:D-fructose 6-phosphotransferase, EC 2.7.1.1, 2.7.1.2
   D-Fructose + dATP -> H+ + D-fructose-6-phosphate + dADP  (cytosol)
   Genes: NC_004663_1_2548
   KEGG R01140; MetaNetX MNXR106836

51. dATP:D-mannose 6-phosphotransferase, EC 2.7.1.1, 2.7.1.2
   dATP + D-Mannose -> H+ + dADP + D-mannose-6-phosphate  (cytosol)
   Genes: NC_004663_1_2548
   KEGG R01330; MetaNetX MNXR105329

52. dATP:D-glucosamine 6-phosphotransferase, EC 2.7.1.1, 2.7.1.2
   dATP + GLUM -> H+ + D-Glucosamine phosphate + dADP  (cytosol)
   Genes: NC_004663_1_2548
   KEGG R01965; MetaNetX MNXR105331

53. dATP:D-hexose 6-phosphotransferase, EC 2.7.1.1, 2.7.1.2
   dATP + D-Hexose -> dADP + D-Hexose 6-phosphate  (cytosol)
   Genes: NC_004663_1_2548
   KEGG R02850; MetaNetX MNXR107775

54. dATP:D-hexose 6-phosphotransferase, EC 2.7.1.1, 2.7.1.2
   dATP + Sorbitol -> H+ + dADP + Sorbitol 6-phosphate  (cytosol)
   Genes: NC_004663_1_2548
   KEGG R02868; MetaNetX MNXR107789

55. dATP:D-glucose 6-phosphotransferase, EC 2.7.1.1, 2.7.1.2
   dATP + ALPHA-D-GLUCOSE -> H+ + dADP + 6-O-phosphonato-alpha-D-glucopyranose  (cytosol)
   Genes: NC_004663_1_2548

56. dATP:D-glucose 6-phosphotransferase, EC 2.7.1.1, 2.7.1.2
   beta-D-Glucose + dATP -> H+ + dADP + beta-D-Glucose 6-phosphate  (cytosol)
   Genes: NC_004663_1_2548

57. dATP:D-fructose 6-phosphotransferase, EC 2.7.1.1, 2.7.1.2
   D-Fructose + dATP -> H+ + dADP + 6-O-phosphonato-beta-D-fructofuranose  (cytosol)
   Genes: NC_004663_1_2548

58. dATP:D-mannose 6-phosphotransferase, EC 2.7.1.1, 2.7.1.2
   dATP + ALPHA-D-MANNOSE -> H+ + dADP + D-mannose-6-phosphate  (cytosol)
   Genes: NC_004663_1_2548

59. dATP:D-mannose 6-phosphotransferase, EC 2.7.1.1, 2.7.1.2
   dATP + beta-D-Mannose -> H+ + dADP + D-mannose-6-phosphate  (cytosol)
   Genes: NC_004663_1_2548

60. dATP:D-glucosamine 6-phosphotransferase, EC 2.7.1.1, 2.7.1.2
   dATP + beta-D-Glucosamine -> H+ + D-Glucosamine phosphate + dADP  (cytosol)
   Genes: NC_004663_1_2548

61. dGTP:pyruvate 2-O-phosphotransferase, EC 2.7.1.40
   H+ + Phosphoenolpyruvate + dGDP -> Pyruvate + dGTP  (cytosol)
   Genes: NC_004663_1_2904
   KEGG R01858; MetaNetX MNXR95613

62. NTP:pyruvate O2-phosphotransferase, EC 2.7.1.40
   H+ + Phosphoenolpyruvate + NDP -> Pyruvate + NTP  (cytosol)
   Genes: NC_004663_1_2904
   KEGG R02320; MetaNetX MNXR107441

63. ATP:D-fructose 6-phosphotransferase, EC 2.7.1.1, 2.7.1.2
   ATP + D-Fructose -> H+ + ADP + D-fructose-6-phosphate  (cytosol)
   Genes: NC_004663_1_2548
   KEGG R00760; MetaNetX MNXR106668

64. ATP:D-mannose 6-phosphotransferase, EC 2.7.1.1, 2.7.1.2
   ATP + D-Mannose -> H+ + ADP + D-mannose-6-phosphate  (cytosol)
   Genes: NC_004663_1_2548
   KEGG R01326; MetaNetX MNXR95795

65. ATP:beta-D-glucose 6-phosphotransferase, EC 2.7.1.1, 2.7.1.2
   beta-D-Glucose + ATP -> H+ + ADP + beta-D-Glucose 6-phosphate  (cytosol)
   Genes: NC_004663_1_2548
   KEGG R01600; MetaNetX MNXR107081

66. ATP:Sedoheptulose 7-phosphate 1-phosphotransferase, EC 2.7.1.11
   ATP + Sedoheptulose7-phosphate -> H+ + ADP + Sedoheptulose 1,7-bisphosphate  (cytosol)
   Genes: NC_004663_1_1135 or NC_004663_1_2118 or NC_004663_1_3441
   KEGG R01843; MetaNetX MNXR102510

67. ATP:D-glucosamine 6-phosphotransferase, EC 2.7.1.1, 2.7.1.2
   ATP + GLUM -> H+ + ADP + D-Glucosamine phosphate  (cytosol)
   Genes: NC_004663_1_2548
   KEGG R01961; MetaNetX MNXR100613

68. ATP:D-hexose 6-phosphotransferase, EC 2.7.1.1, 2.7.1.2
   ATP + D-Hexose -> ADP + D-Hexose 6-phosphate  (cytosol)
   Genes: NC_004663_1_2548
   KEGG R02848; MetaNetX MNXR107773

69. ATP:D-hexose 6-phosphotransferase, EC 2.7.1.1, 2.7.1.2
   ATP + Sorbitol -> H+ + ADP + Sorbitol 6-phosphate  (cytosol)
   Genes: NC_004663_1_2548
   KEGG R02865; MetaNetX MNXR107786

70. ATP:D-tagatose-6-phosphate 1-phosphotransferase, EC 2.7.1.11
   ATP + D-Tagatose 6-phosphate -> H+ + ADP + D-Tagatose 1,6-biphosphate  (cytosol)
   Genes: NC_004663_1_1135 or NC_004663_1_2118 or NC_004663_1_3441
   KEGG R03236; MetaNetX MNXR102509

71. 3-Phospho-D-erythronate hydro-lyase, EC 4.2.1.11
   3-Phospho-D-erythronate <-> H2O + Phosphoenol-4-deoxy-3-tetrulosonate  (cytosol)
   Genes: NC_004663_1_4688
   KEGG R04206; MetaNetX MNXR108733

72. ATP:D-fructose 6-phosphotransferase, EC 2.7.1.1, 2.7.1.2
   ATP + D-Fructose -> H+ + ADP + 6-O-phosphonato-beta-D-fructofuranose  (cytosol)
   Genes: NC_004663_1_2548

73. ATP:D-mannose 6-phosphotransferase, EC 2.7.1.1, 2.7.1.2
   ATP + ALPHA-D-MANNOSE -> H+ + ADP + D-mannose-6-phosphate  (cytosol)
   Genes: NC_004663_1_2548

74. ATP:D-mannose 6-phosphotransferase, EC 2.7.1.1, 2.7.1.2
   ATP + beta-D-Mannose -> H+ + ADP + D-mannose-6-phosphate  (cytosol)
   Genes: NC_004663_1_2548

75. ATP:alpha-D-glucose 6-phosphotransferase, EC 2.7.1.1, 2.7.1.2
   ATP + ALPHA-D-GLUCOSE -> H+ + ADP + 6-O-phosphonato-alpha-D-glucopyranose  (cytosol)
   Genes: NC_004663_1_2548

76. ATP:D-glucosamine 6-phosphotransferase, EC 2.7.1.1, 2.7.1.2
   ATP + beta-D-Glucosamine -> H+ + ADP + D-Glucosamine phosphate  (cytosol)
   Genes: NC_004663_1_2548

77. ATP:D-fructose 6-phosphotransferase, EC 2.7.1.1, 2.7.1.2
   ATP + FRUCTOSE -> H+ + ADP + 6-O-phosphonato-beta-D-fructofuranose  (cytosol)
   Genes: NC_004663_1_2548